One subsystem of AGORA2 Streptococcus agalactiae BSU165, a genome-scale metabolic model of Streptococcus agalactiae BSU165, version 2.01: 22 reactions and 37 genes.

- Acetate + ATP ⇌ Acetyl phosphate + ADP in the cytosol. acetate kinase (EC 2.7.2.1), encoded by WP_000047534.1 or SAG0106_RS111960.
- Acetyl-CoA + phosphate ⇌ Acetyl phosphate + CoA in the cytosol. phosphotransacetylase (EC 2.3.1.8), encoded by WP_032455382.1 or SAG0106_RS112740.
- (R)-Acetoin + NAD+ → Diacetyl + H+ + NADH in the cytosol. acetoin dehydrogenase (EC 1.1.1.5), encoded by SAG0106_RS113845.
- (R)-Acetoin ⇌ (S)-Acetoin in the cytosol. (R)-Acetoin racemase, encoded by rpe or SAG0106_RS120390.
- D-Glyceraldehyde + H+ + NADH ⇌ Glycerol + NAD+ in the cytosol. alcohol dehydrogenase (glycerol) (EC 1.1.1.1), encoded by QOR44_RS07990 or SAG0106_RS116085 or SAG0106_RS116090 or SAG0106_RS117040.
- L-lactate → Acetaldehyde + Formate in the cytosol. S lactate acetaldehyde lyase formate forming, encoded by SAG0106_RS116855.
- Acetaldehyde + CoA + NAD+ ⇌ Acetyl-CoA + H+ + NADH in the cytosol. acetaldehyde dehydrogenase (acetylating) (EC 1.2.1.10), encoded by SAG0106_RS116085.
- Acetyl-CoA + Carboxybiotin-carboxyl-carrier protein → Holocarboxylase (biotin covalent bound to Lys residue of apoC) + Malonyl-CoA in the cytosol. Acetyl-CoA:carbon-dioxide ligase (ADP-forming) (EC 6.4.1.2), encoded by SAG0106_RS115755 and SAG0106_RS115760.
- 2 Ferricytochrome c + L-lactate → 2 Ferrocytochrome C + 2 H+ + Pyruvate in the cytosol. L-Lactate dehydrogenase, irreversible, encoded by SAG0106_RS117185 or QOR44_RS04470 or WP_000197060.1 or SAG0106_RS118745.
- 2-Oxobutanoate + H+ + Pyruvate → (S)-2-Aceto-2-hydroxybutanoate + CO2 in the cytosol. 2-aceto-2-hydroxybutanoate synthase (EC 2.2.1.6), encoded by WP_000140346.1.
- D-lactate + NAD+ ⇌ H+ + NADH + Pyruvate in the cytosol. D-Lactate Dehydrogenase (EC 1.1.1.28), encoded by SAG0106_RS118325 or SAG0106_RS118325.
- CoA + Pyruvate → Acetyl-CoA + Formate in the cytosol. pyruvate formate lyase (EC 2.3.1.54), encoded by (SAG0106_RS121965 or SAG0106_RS120155) or (SAG0106_RS121935 or SAG0106_RS115165).
- L-lactate + Ubiquinone-8 → Pyruvate + Ubiquinol-8 in the cytosol. L-Lactate dehydrogenase (ubiquinone) (EC 1.1.2.3), encoded by SAG0106_RS118745 or QOR44_RS04470 or WP_000197060.1 or SAG0106_RS117185.
- L-lactate + Menaquinone 8 → Menaquinol 8 + Pyruvate in the cytosol. L-Lactate dehydrogenase (menaquinone) (EC 1.1.2.3), encoded by SAG0106_RS118745 or SAG0106_RS117185 or WP_000197060.1 or QOR44_RS04470.
- L-malate + NADP+ → CO2 + NADPH + Pyruvate in the cytosol. Malic Enzyme (NADP) (EC 1.1.1.40), encoded by SAG0106_RS118930.
- H+ + Oxaloacetate + phosphate ⇌ CO2 + H2O + Phosphoenolpyruvate in the cytosol. phosphoenolpyruvate carboxylase, reversible (EC 4.1.1.31), encoded by SAG0106_RS118015 or WP_000019267.1.
- glycerone + Phosphoenolpyruvate → Dihydroxyacetone phosphate + Pyruvate in the cytosol. Dihydroxyacetone phosphotransferase (EC 2.7.1.121), encoded by SAG0106_RS119815 or SAG0106_RS119815 or SAG0106_RS119810 or SAG0106_RS119805.
- Acetate + Diphosphate → Acetyl phosphate + phosphate in the cytosol. Pyrophosphate:acetate phosphotransferase, encoded by WP_000237848.1 or SAG0106_RS116585 or arcC or SAG0106_RS116385.
- 2 Ferricytochrome c + D-lactate → 2 Ferrocytochrome C + 2 H+ + Pyruvate in the cytosol. D-Lactate dehydrogenase irreversible (EC 1.1.2.4, 1.1.2.5), encoded by SAG0106_RS118325.
- H2O + (R)-S-lactoylglutathionate(1-) → Reduced glutathione + H+ + D-lactate in the cytosol. Hydroxyacylglutathione Hydrolase (EC 3.1.2.6), encoded by SAG0106_RS113850.
- Reduced glutathione + methylglyoxal → (R)-S-lactoylglutathionate(1-) in the cytosol. Lactoylglutathione Lyase (EC 4.4.1.5), encoded by gloA or SAG0106_RS121470.
- D-lactate + Ubiquinone-8 → Pyruvate + Ubiquinol-8 in the cytosol. D-lactate dehydrogenase (EC 1.1.2.4), encoded by SAG0106_RS118325.

Subsystem: Pyruvate metabolism